Carbon fixation pathways in prokaryotes in Sinorhizobium meliloti GR4
Subsystem of Path2Models BMID000000142118, a genome-scale metabolic model of Sinorhizobium meliloti GR4. It holds 32 reactions and 65 genes.
The model assigns no subsystems; reactions are grouped by the KEGG pathway of their KEGG reaction, so a group may be only a fragment of its pathway. Arrows are two-way because the pipeline did not curate directions.

1. Succinate:CoA ligase (ADP-forming) (MNXR4958_i), EC 6.2.1.4, 6.2.1.5
   ADP + phosphate + succinyl-CoA(5-) <=> CoA + succinate(2-) + ATP  (intracellular)
   Genes: C770_GR4Chr3191 or C770_GR4Chr3192

2. Succinate:(acceptor) oxidoreductase (MNXR55430_i), EC 1.3.5.1, 1.3.99.1
   H(+) + succinate(2-) + FAD <=> H(+) + FADH2 + fumarate(2-)  (intracellular)
   Genes: C770_GR4Chr3206 or C770_GR4Chr3207 or C770_GR4Chr3208 or C770_GR4Chr3209

3. (S)-malate hydro-lyase (fumarate-forming) (MNXR2338_i), EC 4.2.1.2
   H2O + fumarate(2-) <=> (S)-malate  (intracellular)
   Genes: C770_GR4Chr1914

4. (S)-malate:NAD+ oxidoreductase (MNXR3464_i), EC 1.1.1.299, 1.1.1.37, 1.1.1.38
   H(+) + NADH(2-) + oxaloacetate <=> NAD(+) + (S)-malate  (intracellular)
   Genes: C770_GR4Chr3193

5. succinyl-CoA:malate CoA-transferase (MNXR14596_i), EC 2.8.3.-
   succinyl-CoA(5-) + (S)-malate <=> (S)-malyl-CoA + succinate(2-)  (intracellular)
   Genes: C770_GR4Chr3191 or C770_GR4Chr3192

6. (S)-3-Hydroxybutanoyl-CoA:NAD+ oxidoreductase (MNXR2899_i), EC 1.1.1.157, 1.1.1.211, 1.1.1.35
   H(+) + NADH(2-) + acetoacetyl-CoA(4-) <=> (S)-3-hydroxybutanoyl-CoA(4-) + NAD(+)  (intracellular)
   Genes: C770_GR4Chr0529 or C770_GR4Chr2757

7. (S)-3-Hydroxybutanoyl-CoA hydro-lyase (MNXR1863_i), EC 4.2.1.-, 4.2.1.116, 4.2.1.17, 4.2.1.55
   H2O + crotonoyl-CoA(4-) <=> (S)-3-hydroxybutanoyl-CoA(4-)  (intracellular)
   Genes: C770_GR4Chr0375 or C770_GR4Chr0529 or C770_RS26610 [C770_GR4pD0172]

8. 5-methyltetrahydrofolate:NAD+ oxidoreductase (MNXR3644_i), EC 1.5.1.20
   H(+) + NADH(2-) + (6R)-5,10-methylenetetrahydrofolate <=> 5-methyltetrahydrofolate(2-) + NAD(+)  (intracellular)
   Genes: C770_GR4Chr2256

9. isocitrate hydro-lyase (cis-aconitate-forming) (MNXR30609_i), EC 4.2.1.3
   H2O + cis-aconitate(3-) <=> isocitrate(3-)  (intracellular)
   Genes: C770_GR4Chr3322 or C770_RS20355 [C770_GR4pC0287]

10. Isocitrate:NADP+ oxidoreductase (decarboxylating) (MNXR31729_i), EC 1.1.1.42
   CO(2) + 2-oxoglutarate + NADPH <=> NADP(+) + isocitrate(3-)  (intracellular)
   Genes: C770_GR4Chr1843

11. 3-oxopropanoate:NADP+ oxidoreductase (CoA-malonylating) (MNXR8994_i), EC 1.2.1.-, 1.2.1.18, 1.2.1.75
   H(+) + malonyl-CoA(5-) + NADPH <=> CoA + 3-oxopropanoate + NADP(+)  (intracellular)
   Genes: C770_GR4Chr0716

12. 5,10-methylenetetrahydrofolate:NADP+ oxidoreductase (MNXR3642_i), EC 1.5.1.5
   (6R)-5,10-methylenetetrahydrofolate + NADP(+) <=> (6R)-5,10-methenyltetrahydrofolate + NADPH  (intracellular)
   Genes: C770_GR4Chr0088 or C770_GR4Chr0682

13. 5,10-Methenyltetrahydrofolate 5-hydrolase (decyclizing) (MNXR3641_i), EC 3.5.4.9, 6.3.4.3
   H2O + (6R)-5,10-methenyltetrahydrofolate <=> H(+) + 10-formyltetrahydrofolate(2-)  (intracellular)
   Genes: C770_GR4Chr0088 or C770_GR4Chr0682

14. Formate:tetrahydrofolate ligase (ADP-forming) (MNXR2319_i), EC 3.5.4.9, 6.3.4.3
   ATP + formate + (6S)-5,6,7,8-tetrahydrofolate <=> 10-formyltetrahydrofolate(2-) + ADP + phosphate  (intracellular)
   Genes: C770_GR4Chr2492 or C770_GR4Chr1192 or C770_GR4Chr3418

15. formate:NADP+ oxidoreductase (MNXR6148_i), EC 1.2.1.2, 1.2.1.43
   formate + NADP(+) <=> CO(2) + NADPH  (intracellular)
   Genes: C770_GR4Chr3143 or C770_GR4Chr3145 or C770_GR4Chr3147 or C770_GR4Chr3148 or C770_RS25650 [C770_GR4pC1443] or C770_RS25655 [C770_GR4pC1444] or C770_RS25660 [C770_GR4pC1445] or C770_RS25665 [C770_GR4pC1447]

16. pyruvate:ferredoxin 2-oxidoreductase (CoA-acetylating) (MNXR56605_i), EC 1.2.7.-, 1.2.7.1
   H(+) + CO(2) + reduced ferredoxin + acetyl-CoA(4-) <=> CoA + oxidized ferredoxin + pyruvate  (intracellular)
   Genes: C770_GR4Chr1465 or C770_GR4Chr1466 or C770_GR4Chr1467 or C770_GR4Chr1470 or C770_GR4Chr3065 or C770_GR4Chr3185

17. 2-oxoglutarate:ferredoxin oxidoreductase (decarboxylating) (MNXR3972_i), EC 1.2.7.3
   2 H(+) + CO(2) + 2 reduced ferredoxin + succinyl-CoA(5-) <=> CoA + 2 oxidized ferredoxin + 2-oxoglutarate  (intracellular)
   Genes: C770_GR4Chr1470 or C770_GR4Chr3065 or C770_GR4Chr3185 or C770_GR4Chr3189 or C770_GR4Chr3190 or C770_RS25905 [C770_GR4pD0029]

18. Pyruvate:carbon-dioxide ligase (ADP-forming) (MNXR4112_i), EC 6.4.1.1
   pyruvate + ATP + bicarbonate <=> H(+) + oxaloacetate + ADP + phosphate  (intracellular)
   Genes: C770_GR4Chr3371

19. acetyl-CoA:oxaloacetate C-acetyltransferase [(pro-S)-carboxymethyl-forming, ADP-phosphorylating] (MNXR389_i), EC 2.3.3.8, 4.1.3.6
   CoA + citrate + ATP <=> acetyl-CoA(4-) + oxaloacetate + ADP + phosphate  (intracellular)
   Genes: C770_GR4Chr1527 or C770_GR4Chr3258

20. Acetate:CoA ligase (AMP-forming) (MNXR453_i), EC 6.2.1.1
   diphosphate(3-) + AMP + acetyl-CoA(4-) <=> CoA + acetate + ATP  (intracellular)
   Genes: C770_GR4Chr2742 or C770_GR4Chr3423

21. ATP:acetate phosphotransferase (MNXR390_i), EC 2.7.2.1, 2.7.2.15
   acetyl phosphate(2-) + ADP <=> acetate + ATP  (intracellular)
   Genes: C770_RS24410 [C770_GR4pC1174] or C770_RS29355 [C770_GR4pD0727]

22. Acetyl-CoA:acetyl-CoA C-acetyltransferase (MNXR341_i), EC 2.3.1.16, 2.3.1.9
   CoA + acetoacetyl-CoA(4-) <=> 2 acetyl-CoA(4-)  (intracellular)
   Genes: C770_GR4Chr0530 or C770_GR4Chr0885 or C770_GR4Chr1732 or C770_GR4Chr3357 or C770_RS21795 [C770_GR4pC0585]

23. acetyl-CoA:phosphate acetyltransferase (MNXR4502_i), EC 2.3.1.8
   CoA + acetyl phosphate(2-) <=> acetyl-CoA(4-) + phosphate  (intracellular)
   Genes: C770_RS24415 [C770_GR4pC1175] or C770_RS28780 [C770_GR4pD0613]

24. Acetyl-CoA:carbon-dioxide ligase (ADP-forming) (MNXR358_i), EC 6.4.1.2
   H(+) + malonyl-CoA(5-) + ADP + phosphate <=> acetyl-CoA(4-) + ATP + bicarbonate  (intracellular)
   Genes: C770_GR4Chr0030 or C770_GR4Chr1334 or C770_GR4Chr1335 or C770_GR4Chr2794

25. Propanoyl-CoA:carbon-dioxide ligase (ADP-forming) (MNXR4384_i), EC 6.4.1.3
   H(+) + (S)-methylmalonyl-CoA(5-) + ADP + phosphate <=> ATP + bicarbonate + propionyl-CoA(4-)  (intracellular)
   Genes: C770_RS26590 [C770_GR4pD0168] or C770_RS26595 [C770_GR4pD0169]

26. phosphate:oxaloacetate carboxy-lyase (adding phosphate;phosphoenolpyruvate-forming) (MNXR4381_i), EC 4.1.1.31
   H(+) + oxaloacetate + phosphate <=> CO(2) + H2O + phosphoenolpyruvate  (intracellular)
   Genes: C770_GR4Chr0045

27. ATP:pyruvate,phosphate phosphotransferase (MNXR4389_i), EC 2.7.9.1
   pyruvate + ATP + phosphate <=> H(+) + diphosphate(3-) + AMP + phosphoenolpyruvate  (intracellular)
   Genes: C770_GR4Chr0932

28. ATP:pyruvate,water phosphotransferase (MNXR4414_i), EC 2.7.9.2
   H2O + pyruvate + ATP <=> 2 H(+) + AMP + phosphoenolpyruvate + phosphate  (intracellular)
   Genes: C770_GR4Chr2916

29. citrate hydro-lyase (cis-aconitate-forming) (MNXR443_i), EC 4.2.1.3, 4.2.1.4
   H2O + cis-aconitate(3-) <=> citrate  (intracellular)
   Genes: C770_GR4Chr3322 or C770_RS20355 [C770_GR4pC0287]

30. (R)-Methylmalonyl-CoA CoA-carbonylmutase (MNXR3604_i), EC 5.4.99.2
   succinyl-CoA(5-) <=> (R)-methylmalonyl-CoA(5-)  (intracellular)
   Genes: C770_RS26585 [C770_GR4pD0167]

31. Methylmalonyl-CoA epimerase (MNXR3601_i), EC 5.1.99.1
   (R)-methylmalonyl-CoA(5-) <=> (S)-methylmalonyl-CoA(5-)  (intracellular)
   Genes: C770_GR4Chr1298 or C770_GR4Chr2361

32. 3-Hydroxypropionyl-CoA hydro-lyase (MNXR4458_i), EC 4.2.1.116, 4.2.1.17
   H2O + acryloyl-CoA(4-) <=> 3-hydroxypropanoyl-CoA(4-)  (intracellular)
   Genes: C770_GR4Chr0375 or C770_GR4Chr0529 or C770_RS26610 [C770_GR4pD0172]

Genes: C770_GR4Chr2742, C770_GR4Chr3423, C770_GR4Chr3191, C770_GR4Chr3192, C770_GR4Chr1914, C770_GR4Chr3322, C770_RS20355, C770_GR4Chr3193, C770_GR4Chr3371, C770_GR4Chr0529, C770_GR4Chr2757, C770_GR4Chr0375, C770_RS26610, C770_GR4Chr0530, C770_GR4Chr0885, C770_GR4Chr1732, C770_GR4Chr3357, C770_RS21795, C770_RS26585, C770_GR4Chr1298, C770_GR4Chr2361, C770_RS26590, C770_RS26595, C770_RS24415, C770_RS28780, C770_RS24410, C770_RS29355, C770_GR4Chr1843, C770_GR4Chr0932, C770_GR4Chr0030, C770_GR4Chr1334, C770_GR4Chr1335, C770_GR4Chr2794, C770_GR4Chr0716, C770_GR4Chr3206, C770_GR4Chr3207, C770_GR4Chr3208, C770_GR4Chr3209, C770_GR4Chr2256, C770_GR4Chr0088, C770_GR4Chr0682, C770_GR4Chr2492, C770_GR4Chr1192, C770_GR4Chr3418, C770_GR4Chr1465, C770_GR4Chr1466, C770_GR4Chr1467, C770_GR4Chr1470, C770_GR4Chr3065, C770_GR4Chr3185, C770_GR4Chr1527, C770_GR4Chr3258, C770_GR4Chr0045, C770_GR4Chr2916, C770_GR4Chr3189, C770_GR4Chr3190, C770_RS25905, C770_GR4Chr3143, C770_GR4Chr3145, C770_GR4Chr3147, C770_GR4Chr3148, C770_RS25650, C770_RS25655, C770_RS25660, C770_RS25665